AGORA2 Lactobacillus johnsonii pf01: Lysine metabolism
Organism: Lactobacillus johnsonii pf01
9 reactions and 9 genes.
Reactions are grouped by the subsystem they have in other AGORA2 strains.

reaction | equation | compartment | EC | gene rule | PMID
Lysine biosynthesis AAA pathway 2/AcetylCoA to Lysine | N2-Acetyl-L-aminoadipyl-delta-phosphate + Nicotinamide adenine dinucleotide phosphate - reduced -> N2-Acetyl-L-aminoadipate semialdehyde + Nicotinamide adenine dinucleotide phosphate + hydrogenphosphate | cytoplasm | - | WP_004897369.1 or PF01_RS03380 | -
Acetyl-L,L-diaminopimelate aminotransferase | 2-Oxoglutarate + N6-Acetyl-LL-2,6-diaminoheptanedioate <-> N Acetyl L 2 amino 6 oxopimelate + L-glutamate | cytoplasm | 2.6.1.- | PF01_RS03385 or PF01_RS02625 | -
N-acetyl-L,L-diaminopimelate deacetylase irreversible | Water + N6-Acetyl-LL-2,6-diaminoheptanedioate -> LL-2,6-Diaminoheptanedioate + Acetate | cytoplasm | - | PF01_RS03400 | -
diaminopimelate epimerase | LL-2,6-Diaminoheptanedioate <-> meso-2,6-Diaminoheptanedioate | cytoplasm | 5.1.1.7 | WP_004897377.1 or PF01_RS03420 | -
diaminopimelate decarboxylase | meso-2,6-Diaminoheptanedioate + proton -> Carbon dioxide + L-lysine | cytoplasm | 4.1.1.20 | PF01_RS03410 or WP_004897375.1 | -
dihydrodipicolinate synthase | L-Aspartate 4-semialdehyde + Pyruvate -> 2,3-Dihydrodipicolinate + 2 Water + proton | cytoplasm | 4.3.3.7 | - | -
dihydrodipicolinate reductase (NADPH) | 2,3-Dihydrodipicolinate + proton + Nicotinamide adenine dinucleotide phosphate - reduced -> Nicotinamide adenine dinucleotide phosphate + 2,3,4,5-Tetrahydrodipicolinate | cytoplasm | 1.3.1.26 | - | -
2,3,4,5-Tetrahydrodipicolinate conversion to L-2-Amino-6-oxopimelate (spontaneous) | Water + proton + 2,3,4,5-Tetrahydrodipicolinate -> L-2-Amino-6-oxopimelate | cytoplasm | - | - | -
L-2-Amino-6-oxopimelate conversion to 2,3,4,5-Tetrahydrodipicolinate (spontaneous) | L-2-Amino-6-oxopimelate -> Water + proton + 2,3,4,5-Tetrahydrodipicolinate | cytoplasm | - | - | -

Genes: WP_004897369.1, PF01_RS03380, PF01_RS03385, PF01_RS02625, PF01_RS03400, PF01_RS03410, WP_004897375.1, WP_004897377.1, PF01_RS03420